Tryptophan metabolism in Streptococcus pneumoniae EU NP04
Subsystem of AGORA2 Streptococcus pneumoniae EU NP04, a genome-scale metabolic model of Streptococcus pneumoniae EU NP04, version 2.01. It holds 8 reactions and 11 genes.

1. anthranilate synthase (ANS), EC 4.1.3.27
   chorismate + L-glutamine → anthranilate + L-glutamate + H+ + Pyruvate  (cytosol)
   Genes: 760880.3.1833_2.peg or 760880.3.1834_1.peg

2. anthranilate phosphoribosyltransferase (ANPRT), EC 2.4.2.18
   anthranilate + 5-Phospho-alpha-D-ribose 1-diphosphate → Diphosphate + N-(5-Phospho-D-ribosyl)anthranilate  (cytosol)
   Genes: 760880.3.1832_5.peg

3. phosphoribosylanthranilate isomerase (PRAI), EC 5.3.1.24
   N-(5-Phospho-D-ribosyl)anthranilate ⇌ 1-(2-Carboxyphenylamino)-1-deoxy-D-ribulose 5-phosphate  (cytosol)
   Genes: 760880.3.1830_6.peg

4. indole-3-glycerol-phosphate synthase (IGPS), EC 4.1.1.48
   1-(2-Carboxyphenylamino)-1-deoxy-D-ribulose 5-phosphate + H+ → C-(3-Indolyl)-glycerol 3-phosphate + CO2 + H2O  (cytosol)
   Genes: 760880.3.1831_9.peg

5. tryptophan synthase (indoleglycerol phosphate) (TRPS1), EC 4.2.1.20
   C-(3-Indolyl)-glycerol 3-phosphate + L-serine → Glyceraldehyde 3-phosphate + H2O + L-tryptophan  (cytosol)
   Genes: 760880.3.1828_10.peg or 760880.3.1829_11.peg

6. (1S,2R)-1-C-(indol-3-yl)glycerol 3-phosphate (TRPS3r), EC 4.2.1.20
   C-(3-Indolyl)-glycerol 3-phosphate ⇌ Glyceraldehyde 3-phosphate + Indole  (cytosol)
   Genes: CN48_RS12090 and CN48_RS12095

7. tryptophan synthase (indole) (TRPS2), EC 4.2.1.122, 4.2.1.20
   Indole + L-serine → H2O + L-tryptophan  (cytosol)
   Genes: CN48_RS12095 and CN48_RS12090

8. anthranilate synthase 2 (ANS2), EC 4.1.3.27
   chorismate + Ammonium → anthranilate + H2O + H+ + Pyruvate  (cytosol)
   Genes: CN48_RS12120 and CN48_RS12115